Water-water cycle in an organism or community that the file does not name (part 106 of 206)
Subsystem of Model Exported from COBRA Toolbox (emilpaulitz/PCM), a genome-scale metabolic model of an organism or community that the file does not name. It holds 4779 reactions and 70 genes.

2449. photosystem II (PSII_h_EXP_3142), EC 1.10.3.9
   2 H2O, water [chloroplast] + 4 H+, proton [chloroplast] + 4 Photon [chloroplast] + 2 Plastoquinone-9 [chloroplast] + 0.00847227 prot_G00024 [chloroplast] + 0.00585607 prot_G00137 [chloroplast] + 0.00852701 prot_G00232 [chloroplast] + 0.0043989 prot_G00284 [chloroplast] + 0.00411388 prot_G00503 [chloroplast] + 0.00354605 prot_G00579 [chloroplast] + 0.0105973 prot_G00800 [chloroplast] + 0.00334461 prot_G00816 [chloroplast] + 0.00721216 prot_G01079 [chloroplast] + 0.0170967 prot_G01639 [chloroplast] + 0.0118793 prot_G01706 [chloroplast] + 0.0033811 prot_G01722 [chloroplast] + 0.014829 prot_G01779 [chloroplast] + 0.0144323 prot_P56761 [chloroplast] + 0.00342562 prot_P56779 [chloroplast] + 0.00150243 prot_P56781 [chloroplast] + 0.0025454 prot_P56782 [chloroplast] + 0.00239724 prot_P56790 [chloroplast] + 0.00163125 prot_P60129 [chloroplast] + 0.00139477 prot_P61839 [chloroplast] + 0.00161446 prot_P62095 [chloroplast] + 0.00152104 prot_P62100 [chloroplast] + 0.00138054 prot_P62109 [chloroplast] + 0.00172321 prot_P62113 [chloroplast] -> O2, oxygen [chloroplast] + 4 H+, proton [thylakoidLumen] + 2 Plastoquinol-9 [chloroplast]
   Genes: ATTanz_1_CG10190 and ATTanz_1_CG10430 and ATTanz_1_CG10930 and ATTanz_1_CG11460 and ATTanz_1_1G15490 and ATTanz_1_1G42390 and ATTanz_1_1G59910 and ATTanz_1_1G70640 and ATTanz_1_2G14190 and ATTanz_1_2G29960 and ATTanz_1_3G30260 and ATTanz_1_3G46540 and ATTanz_1_4G28350 and AtCg00070 and AtCg00080 and AtCg00220 and AtCg00270 and AtCg00300 and AtCg00550 and AtCg00560 and AtCg00570 and AtCg00580 and AtCg00690 and AtCg00700

2450. photosystem II (PSII_h_EXP_3143), EC 1.10.3.9
   2 H2O, water [chloroplast] + 4 H+, proton [chloroplast] + 4 Photon [chloroplast] + 2 Plastoquinone-9 [chloroplast] + 0.00847227 prot_G00024 [chloroplast] + 0.00585607 prot_G00137 [chloroplast] + 0.00852701 prot_G00232 [chloroplast] + 0.0043989 prot_G00284 [chloroplast] + 0.00411388 prot_G00503 [chloroplast] + 0.00354605 prot_G00579 [chloroplast] + 0.0105973 prot_G00800 [chloroplast] + 0.00334461 prot_G00816 [chloroplast] + 0.00721216 prot_G01079 [chloroplast] + 0.0118793 prot_G01575 [chloroplast] + 0.0266649 prot_G01696 [chloroplast] + 0.0170967 prot_G01717 [chloroplast] + 0.0033811 prot_G01740 [chloroplast] + 0.0144323 prot_P56761 [chloroplast] + 0.00342562 prot_P56779 [chloroplast] + 0.00150243 prot_P56781 [chloroplast] + 0.0025454 prot_P56782 [chloroplast] + 0.00239724 prot_P56790 [chloroplast] + 0.00163125 prot_P60129 [chloroplast] + 0.00139477 prot_P61839 [chloroplast] + 0.00161446 prot_P62095 [chloroplast] + 0.00152104 prot_P62100 [chloroplast] + 0.00138054 prot_P62109 [chloroplast] + 0.00172321 prot_P62113 [chloroplast] -> O2, oxygen [chloroplast] + 4 H+, proton [thylakoidLumen] + 2 Plastoquinol-9 [chloroplast]
   Genes: ATTanz_1_CG10110 and ATTanz_1_CG10590 and ATTanz_1_CG11150 and ATTanz_1_CG11160 and ATTanz_1_1G15490 and ATTanz_1_1G42390 and ATTanz_1_1G59910 and ATTanz_1_1G70640 and ATTanz_1_2G14190 and ATTanz_1_2G29960 and ATTanz_1_3G30260 and ATTanz_1_3G46540 and ATTanz_1_4G28350 and AtCg00070 and AtCg00080 and AtCg00220 and AtCg00270 and AtCg00300 and AtCg00550 and AtCg00560 and AtCg00570 and AtCg00580 and AtCg00690 and AtCg00700

2451. photosystem II (PSII_h_EXP_3144), EC 1.10.3.9
   2 H2O, water [chloroplast] + 4 H+, proton [chloroplast] + 4 Photon [chloroplast] + 2 Plastoquinone-9 [chloroplast] + 0.00847227 prot_G00024 [chloroplast] + 0.00585607 prot_G00137 [chloroplast] + 0.00852701 prot_G00232 [chloroplast] + 0.0043989 prot_G00284 [chloroplast] + 0.00411388 prot_G00503 [chloroplast] + 0.00354605 prot_G00579 [chloroplast] + 0.0105973 prot_G00800 [chloroplast] + 0.00334461 prot_G00816 [chloroplast] + 0.00721216 prot_G01079 [chloroplast] + 0.0266649 prot_G01619 [chloroplast] + 0.0118793 prot_G01706 [chloroplast] + 0.0170967 prot_G01717 [chloroplast] + 0.0033811 prot_G01740 [chloroplast] + 0.0144323 prot_P56761 [chloroplast] + 0.00342562 prot_P56779 [chloroplast] + 0.00150243 prot_P56781 [chloroplast] + 0.0025454 prot_P56782 [chloroplast] + 0.00239724 prot_P56790 [chloroplast] + 0.00163125 prot_P60129 [chloroplast] + 0.00139477 prot_P61839 [chloroplast] + 0.00161446 prot_P62095 [chloroplast] + 0.00152104 prot_P62100 [chloroplast] + 0.00138054 prot_P62109 [chloroplast] + 0.00172321 prot_P62113 [chloroplast] -> O2, oxygen [chloroplast] + 4 H+, proton [thylakoidLumen] + 2 Plastoquinol-9 [chloroplast]
   Genes: ATTanz_1_CG10190 and ATTanz_1_CG10500 and ATTanz_1_CG11150 and ATTanz_1_CG11160 and ATTanz_1_1G15490 and ATTanz_1_1G42390 and ATTanz_1_1G59910 and ATTanz_1_1G70640 and ATTanz_1_2G14190 and ATTanz_1_2G29960 and ATTanz_1_3G30260 and ATTanz_1_3G46540 and ATTanz_1_4G28350 and AtCg00070 and AtCg00080 and AtCg00220 and AtCg00270 and AtCg00300 and AtCg00550 and AtCg00560 and AtCg00570 and AtCg00580 and AtCg00690 and AtCg00700

2452. photosystem II (PSII_h_EXP_3145), EC 1.10.3.9
   2 H2O, water [chloroplast] + 4 H+, proton [chloroplast] + 4 Photon [chloroplast] + 2 Plastoquinone-9 [chloroplast] + 0.00847227 prot_G00024 [chloroplast] + 0.00585607 prot_G00137 [chloroplast] + 0.00852701 prot_G00232 [chloroplast] + 0.0043989 prot_G00284 [chloroplast] + 0.00411388 prot_G00503 [chloroplast] + 0.00354605 prot_G00579 [chloroplast] + 0.0105973 prot_G00800 [chloroplast] + 0.00334461 prot_G00816 [chloroplast] + 0.00721216 prot_G01079 [chloroplast] + 0.0118793 prot_G01575 [chloroplast] + 0.0162694 prot_G01576 [chloroplast] + 0.0033811 prot_G01684 [chloroplast] + 0.0266649 prot_G01696 [chloroplast] + 0.0144323 prot_P56761 [chloroplast] + 0.00342562 prot_P56779 [chloroplast] + 0.00150243 prot_P56781 [chloroplast] + 0.0025454 prot_P56782 [chloroplast] + 0.00239724 prot_P56790 [chloroplast] + 0.00163125 prot_P60129 [chloroplast] + 0.00139477 prot_P61839 [chloroplast] + 0.00161446 prot_P62095 [chloroplast] + 0.00152104 prot_P62100 [chloroplast] + 0.00138054 prot_P62109 [chloroplast] + 0.00172321 prot_P62113 [chloroplast] -> O2, oxygen [chloroplast] + 4 H+, proton [thylakoidLumen] + 2 Plastoquinol-9 [chloroplast]
   Genes: ATTanz_1_CG10110 and ATTanz_1_CG10590 and ATTanz_1_CG10730 and ATTanz_1_CG11570 and ATTanz_1_1G15490 and ATTanz_1_1G42390 and ATTanz_1_1G59910 and ATTanz_1_1G70640 and ATTanz_1_2G14190 and ATTanz_1_2G29960 and ATTanz_1_3G30260 and ATTanz_1_3G46540 and ATTanz_1_4G28350 and AtCg00070 and AtCg00080 and AtCg00220 and AtCg00270 and AtCg00300 and AtCg00550 and AtCg00560 and AtCg00570 and AtCg00580 and AtCg00690 and AtCg00700

2453. photosystem II (PSII_h_EXP_3146), EC 1.10.3.9
   2 H2O, water [chloroplast] + 4 H+, proton [chloroplast] + 4 Photon [chloroplast] + 2 Plastoquinone-9 [chloroplast] + 0.00847227 prot_G00024 [chloroplast] + 0.00585607 prot_G00137 [chloroplast] + 0.00852701 prot_G00232 [chloroplast] + 0.0043989 prot_G00284 [chloroplast] + 0.00411388 prot_G00503 [chloroplast] + 0.00354605 prot_G00579 [chloroplast] + 0.0105973 prot_G00800 [chloroplast] + 0.00334461 prot_G00816 [chloroplast] + 0.00721216 prot_G01079 [chloroplast] + 0.0118793 prot_G01575 [chloroplast] + 0.0266649 prot_G01619 [chloroplast] + 0.0033811 prot_G01636 [chloroplast] + 0.0167511 prot_G01767 [chloroplast] + 0.0144323 prot_P56761 [chloroplast] + 0.00342562 prot_P56779 [chloroplast] + 0.00150243 prot_P56781 [chloroplast] + 0.0025454 prot_P56782 [chloroplast] + 0.00239724 prot_P56790 [chloroplast] + 0.00163125 prot_P60129 [chloroplast] + 0.00139477 prot_P61839 [chloroplast] + 0.00161446 prot_P62095 [chloroplast] + 0.00152104 prot_P62100 [chloroplast] + 0.00138054 prot_P62109 [chloroplast] + 0.00172321 prot_P62113 [chloroplast] -> O2, oxygen [chloroplast] + 4 H+, proton [thylakoidLumen] + 2 Plastoquinol-9 [chloroplast]
   Genes: ATTanz_1_CG10110 and ATTanz_1_CG10500 and ATTanz_1_CG11040 and ATTanz_1_CG11350 and ATTanz_1_1G15490 and ATTanz_1_1G42390 and ATTanz_1_1G59910 and ATTanz_1_1G70640 and ATTanz_1_2G14190 and ATTanz_1_2G29960 and ATTanz_1_3G30260 and ATTanz_1_3G46540 and ATTanz_1_4G28350 and AtCg00070 and AtCg00080 and AtCg00220 and AtCg00270 and AtCg00300 and AtCg00550 and AtCg00560 and AtCg00570 and AtCg00580 and AtCg00690 and AtCg00700

2454. photosystem II (PSII_h_EXP_3147), EC 1.10.3.9
   2 H2O, water [chloroplast] + 4 H+, proton [chloroplast] + 4 Photon [chloroplast] + 2 Plastoquinone-9 [chloroplast] + 0.00847227 prot_G00024 [chloroplast] + 0.00585607 prot_G00137 [chloroplast] + 0.00852701 prot_G00232 [chloroplast] + 0.0043989 prot_G00284 [chloroplast] + 0.00411388 prot_G00503 [chloroplast] + 0.00354605 prot_G00579 [chloroplast] + 0.0105973 prot_G00800 [chloroplast] + 0.00334461 prot_G00816 [chloroplast] + 0.00721216 prot_G01079 [chloroplast] + 0.0118793 prot_G01575 [chloroplast] + 0.0170967 prot_G01601 [chloroplast] + 0.0266649 prot_G01619 [chloroplast] + 0.0033811 prot_G01765 [chloroplast] + 0.0144323 prot_P56761 [chloroplast] + 0.00342562 prot_P56779 [chloroplast] + 0.00150243 prot_P56781 [chloroplast] + 0.0025454 prot_P56782 [chloroplast] + 0.00239724 prot_P56790 [chloroplast] + 0.00163125 prot_P60129 [chloroplast] + 0.00139477 prot_P61839 [chloroplast] + 0.00161446 prot_P62095 [chloroplast] + 0.00152104 prot_P62100 [chloroplast] + 0.00138054 prot_P62109 [chloroplast] + 0.00172321 prot_P62113 [chloroplast] -> O2, oxygen [chloroplast] + 4 H+, proton [thylakoidLumen] + 2 Plastoquinol-9 [chloroplast]
   Genes: ATTanz_1_CG10110 and ATTanz_1_CG10500 and ATTanz_1_CG11030 and ATTanz_1_CG11360 and ATTanz_1_1G15490 and ATTanz_1_1G42390 and ATTanz_1_1G59910 and ATTanz_1_1G70640 and ATTanz_1_2G14190 and ATTanz_1_2G29960 and ATTanz_1_3G30260 and ATTanz_1_3G46540 and ATTanz_1_4G28350 and AtCg00070 and AtCg00080 and AtCg00220 and AtCg00270 and AtCg00300 and AtCg00550 and AtCg00560 and AtCg00570 and AtCg00580 and AtCg00690 and AtCg00700

2455. photosystem II (PSII_h_EXP_3148), EC 1.10.3.9
   2 H2O, water [chloroplast] + 4 H+, proton [chloroplast] + 4 Photon [chloroplast] + 2 Plastoquinone-9 [chloroplast] + 0.00847227 prot_G00024 [chloroplast] + 0.00585607 prot_G00137 [chloroplast] + 0.00852701 prot_G00232 [chloroplast] + 0.0043989 prot_G00284 [chloroplast] + 0.00411388 prot_G00503 [chloroplast] + 0.00354605 prot_G00579 [chloroplast] + 0.0105973 prot_G00800 [chloroplast] + 0.00334461 prot_G00816 [chloroplast] + 0.00721216 prot_G01079 [chloroplast] + 0.0033811 prot_G01568 [chloroplast] + 0.0118793 prot_G01575 [chloroplast] + 0.0266649 prot_G01619 [chloroplast] + 0.0170967 prot_G01731 [chloroplast] + 0.0144323 prot_P56761 [chloroplast] + 0.00342562 prot_P56779 [chloroplast] + 0.00150243 prot_P56781 [chloroplast] + 0.0025454 prot_P56782 [chloroplast] + 0.00239724 prot_P56790 [chloroplast] + 0.00163125 prot_P60129 [chloroplast] + 0.00139477 prot_P61839 [chloroplast] + 0.00161446 prot_P62095 [chloroplast] + 0.00152104 prot_P62100 [chloroplast] + 0.00138054 prot_P62109 [chloroplast] + 0.00172321 prot_P62113 [chloroplast] -> O2, oxygen [chloroplast] + 4 H+, proton [thylakoidLumen] + 2 Plastoquinol-9 [chloroplast]
   Genes: ATTanz_1_CG10110 and ATTanz_1_CG10500 and ATTanz_1_CG10940 and ATTanz_1_CG11450 and ATTanz_1_1G15490 and ATTanz_1_1G42390 and ATTanz_1_1G59910 and ATTanz_1_1G70640 and ATTanz_1_2G14190 and ATTanz_1_2G29960 and ATTanz_1_3G30260 and ATTanz_1_3G46540 and ATTanz_1_4G28350 and AtCg00070 and AtCg00080 and AtCg00220 and AtCg00270 and AtCg00300 and AtCg00550 and AtCg00560 and AtCg00570 and AtCg00580 and AtCg00690 and AtCg00700

2456. photosystem II (PSII_h_EXP_3149), EC 1.10.3.9
   2 H2O, water [chloroplast] + 4 H+, proton [chloroplast] + 4 Photon [chloroplast] + 2 Plastoquinone-9 [chloroplast] + 0.00847227 prot_G00024 [chloroplast] + 0.00585607 prot_G00137 [chloroplast] + 0.00852701 prot_G00232 [chloroplast] + 0.0043989 prot_G00284 [chloroplast] + 0.00411388 prot_G00503 [chloroplast] + 0.00354605 prot_G00579 [chloroplast] + 0.0105973 prot_G00800 [chloroplast] + 0.00334461 prot_G00816 [chloroplast] + 0.00721216 prot_G01079 [chloroplast] + 0.0118793 prot_G01575 [chloroplast] + 0.0266649 prot_G01619 [chloroplast] + 0.0170967 prot_G01639 [chloroplast] + 0.0033811 prot_G01722 [chloroplast] + 0.0144323 prot_P56761 [chloroplast] + 0.00342562 prot_P56779 [chloroplast] + 0.00150243 prot_P56781 [chloroplast] + 0.0025454 prot_P56782 [chloroplast] + 0.00239724 prot_P56790 [chloroplast] + 0.00163125 prot_P60129 [chloroplast] + 0.00139477 prot_P61839 [chloroplast] + 0.00161446 prot_P62095 [chloroplast] + 0.00152104 prot_P62100 [chloroplast] + 0.00138054 prot_P62109 [chloroplast] + 0.00172321 prot_P62113 [chloroplast] -> O2, oxygen [chloroplast] + 4 H+, proton [thylakoidLumen] + 2 Plastoquinol-9 [chloroplast]
   Genes: ATTanz_1_CG10110 and ATTanz_1_CG10500 and ATTanz_1_CG10930 and ATTanz_1_CG11460 and ATTanz_1_1G15490 and ATTanz_1_1G42390 and ATTanz_1_1G59910 and ATTanz_1_1G70640 and ATTanz_1_2G14190 and ATTanz_1_2G29960 and ATTanz_1_3G30260 and ATTanz_1_3G46540 and ATTanz_1_4G28350 and AtCg00070 and AtCg00080 and AtCg00220 and AtCg00270 and AtCg00300 and AtCg00550 and AtCg00560 and AtCg00570 and AtCg00580 and AtCg00690 and AtCg00700

2457. photosystem II (PSII_h_EXP_315), EC 1.10.3.9
   2 H2O, water [chloroplast] + 4 H+, proton [chloroplast] + 4 Photon [chloroplast] + 2 Plastoquinone-9 [chloroplast] + 0.00847227 prot_G00024 [chloroplast] + 0.00585607 prot_G00137 [chloroplast] + 0.00852701 prot_G00232 [chloroplast] + 0.0043989 prot_G00284 [chloroplast] + 0.00411388 prot_G00503 [chloroplast] + 0.00354605 prot_G00579 [chloroplast] + 0.00334461 prot_G00816 [chloroplast] + 0.00721216 prot_G01079 [chloroplast] + 0.0106338 prot_G01365 [chloroplast] + 0.0106965 prot_G01588 [chloroplast] + 0.0170967 prot_G01601 [chloroplast] + 0.0033811 prot_G01684 [chloroplast] + 0.0266649 prot_G01698 [chloroplast] + 0.0144323 prot_P56761 [chloroplast] + 0.00342562 prot_P56779 [chloroplast] + 0.00150243 prot_P56781 [chloroplast] + 0.0025454 prot_P56782 [chloroplast] + 0.00239724 prot_P56790 [chloroplast] + 0.00163125 prot_P60129 [chloroplast] + 0.00139477 prot_P61839 [chloroplast] + 0.00161446 prot_P62095 [chloroplast] + 0.00152104 prot_P62100 [chloroplast] + 0.00138054 prot_P62109 [chloroplast] + 0.00172321 prot_P62113 [chloroplast] -> O2, oxygen [chloroplast] + 4 H+, proton [thylakoidLumen] + 2 Plastoquinol-9 [chloroplast]
   Genes: ATTanz_1_CG10360 and ATTanz_1_CG10540 and ATTanz_1_CG11030 and ATTanz_1_CG11570 and ATTanz_1_1G15490 and ATTanz_1_1G42390 and ATTanz_1_1G59910 and ATTanz_1_1G70640 and ATTanz_1_2G14190 and ATTanz_1_2G29960 and ATTanz_1_3G30260 and ATTanz_1_4G28350 and ATTanz_1_5G66040 and AtCg00070 and AtCg00080 and AtCg00220 and AtCg00270 and AtCg00300 and AtCg00550 and AtCg00560 and AtCg00570 and AtCg00580 and AtCg00690 and AtCg00700

2458. photosystem II (PSII_h_EXP_3150), EC 1.10.3.9
   2 H2O, water [chloroplast] + 4 H+, proton [chloroplast] + 4 Photon [chloroplast] + 2 Plastoquinone-9 [chloroplast] + 0.00847227 prot_G00024 [chloroplast] + 0.00585607 prot_G00137 [chloroplast] + 0.00852701 prot_G00232 [chloroplast] + 0.0043989 prot_G00284 [chloroplast] + 0.00411388 prot_G00503 [chloroplast] + 0.00354605 prot_G00579 [chloroplast] + 0.0105973 prot_G00800 [chloroplast] + 0.00334461 prot_G00816 [chloroplast] + 0.00721216 prot_G01079 [chloroplast] + 0.0033811 prot_G01568 [chloroplast] + 0.0106965 prot_G01588 [chloroplast] + 0.0266649 prot_G01698 [chloroplast] + 0.0170967 prot_G01717 [chloroplast] + 0.0144323 prot_P56761 [chloroplast] + 0.00342562 prot_P56779 [chloroplast] + 0.00150243 prot_P56781 [chloroplast] + 0.0025454 prot_P56782 [chloroplast] + 0.00239724 prot_P56790 [chloroplast] + 0.00163125 prot_P60129 [chloroplast] + 0.00139477 prot_P61839 [chloroplast] + 0.00161446 prot_P62095 [chloroplast] + 0.00152104 prot_P62100 [chloroplast] + 0.00138054 prot_P62109 [chloroplast] + 0.00172321 prot_P62113 [chloroplast] -> O2, oxygen [chloroplast] + 4 H+, proton [thylakoidLumen] + 2 Plastoquinol-9 [chloroplast]
   Genes: ATTanz_1_CG10360 and ATTanz_1_CG10540 and ATTanz_1_CG10940 and ATTanz_1_CG11150 and ATTanz_1_1G15490 and ATTanz_1_1G42390 and ATTanz_1_1G59910 and ATTanz_1_1G70640 and ATTanz_1_2G14190 and ATTanz_1_2G29960 and ATTanz_1_3G30260 and ATTanz_1_3G46540 and ATTanz_1_4G28350 and AtCg00070 and AtCg00080 and AtCg00220 and AtCg00270 and AtCg00300 and AtCg00550 and AtCg00560 and AtCg00570 and AtCg00580 and AtCg00690 and AtCg00700

2459. photosystem II (PSII_h_EXP_3151), EC 1.10.3.9
   2 H2O, water [chloroplast] + 4 H+, proton [chloroplast] + 4 Photon [chloroplast] + 2 Plastoquinone-9 [chloroplast] + 0.00847227 prot_G00024 [chloroplast] + 0.00585607 prot_G00137 [chloroplast] + 0.00852701 prot_G00232 [chloroplast] + 0.0043989 prot_G00284 [chloroplast] + 0.00411388 prot_G00503 [chloroplast] + 0.00354605 prot_G00579 [chloroplast] + 0.0105973 prot_G00800 [chloroplast] + 0.00334461 prot_G00816 [chloroplast] + 0.00721216 prot_G01079 [chloroplast] + 0.0106965 prot_G01588 [chloroplast] + 0.0170967 prot_G01639 [chloroplast] + 0.0266649 prot_G01698 [chloroplast] + 0.0033811 prot_G01740 [chloroplast] + 0.0144323 prot_P56761 [chloroplast] + 0.00342562 prot_P56779 [chloroplast] + 0.00150243 prot_P56781 [chloroplast] + 0.0025454 prot_P56782 [chloroplast] + 0.00239724 prot_P56790 [chloroplast] + 0.00163125 prot_P60129 [chloroplast] + 0.00139477 prot_P61839 [chloroplast] + 0.00161446 prot_P62095 [chloroplast] + 0.00152104 prot_P62100 [chloroplast] + 0.00138054 prot_P62109 [chloroplast] + 0.00172321 prot_P62113 [chloroplast] -> O2, oxygen [chloroplast] + 4 H+, proton [thylakoidLumen] + 2 Plastoquinol-9 [chloroplast]
   Genes: ATTanz_1_CG10360 and ATTanz_1_CG10540 and ATTanz_1_CG10930 and ATTanz_1_CG11160 and ATTanz_1_1G15490 and ATTanz_1_1G42390 and ATTanz_1_1G59910 and ATTanz_1_1G70640 and ATTanz_1_2G14190 and ATTanz_1_2G29960 and ATTanz_1_3G30260 and ATTanz_1_3G46540 and ATTanz_1_4G28350 and AtCg00070 and AtCg00080 and AtCg00220 and AtCg00270 and AtCg00300 and AtCg00550 and AtCg00560 and AtCg00570 and AtCg00580 and AtCg00690 and AtCg00700

2460. photosystem II (PSII_h_EXP_3152), EC 1.10.3.9
   2 H2O, water [chloroplast] + 4 H+, proton [chloroplast] + 4 Photon [chloroplast] + 2 Plastoquinone-9 [chloroplast] + 0.00847227 prot_G00024 [chloroplast] + 0.00585607 prot_G00137 [chloroplast] + 0.00852701 prot_G00232 [chloroplast] + 0.0043989 prot_G00284 [chloroplast] + 0.00411388 prot_G00503 [chloroplast] + 0.00354605 prot_G00579 [chloroplast] + 0.0105973 prot_G00800 [chloroplast] + 0.00334461 prot_G00816 [chloroplast] + 0.00721216 prot_G01079 [chloroplast] + 0.0162694 prot_G01576 [chloroplast] + 0.0106965 prot_G01588 [chloroplast] + 0.0266649 prot_G01698 [chloroplast] + 0.0033811 prot_G01765 [chloroplast] + 0.0144323 prot_P56761 [chloroplast] + 0.00342562 prot_P56779 [chloroplast] + 0.00150243 prot_P56781 [chloroplast] + 0.0025454 prot_P56782 [chloroplast] + 0.00239724 prot_P56790 [chloroplast] + 0.00163125 prot_P60129 [chloroplast] + 0.00139477 prot_P61839 [chloroplast] + 0.00161446 prot_P62095 [chloroplast] + 0.00152104 prot_P62100 [chloroplast] + 0.00138054 prot_P62109 [chloroplast] + 0.00172321 prot_P62113 [chloroplast] -> O2, oxygen [chloroplast] + 4 H+, proton [thylakoidLumen] + 2 Plastoquinol-9 [chloroplast]
   Genes: ATTanz_1_CG10360 and ATTanz_1_CG10540 and ATTanz_1_CG10730 and ATTanz_1_CG11360 and ATTanz_1_1G15490 and ATTanz_1_1G42390 and ATTanz_1_1G59910 and ATTanz_1_1G70640 and ATTanz_1_2G14190 and ATTanz_1_2G29960 and ATTanz_1_3G30260 and ATTanz_1_3G46540 and ATTanz_1_4G28350 and AtCg00070 and AtCg00080 and AtCg00220 and AtCg00270 and AtCg00300 and AtCg00550 and AtCg00560 and AtCg00570 and AtCg00580 and AtCg00690 and AtCg00700

2461. photosystem II (PSII_h_EXP_3153), EC 1.10.3.9
   2 H2O, water [chloroplast] + 4 H+, proton [chloroplast] + 4 Photon [chloroplast] + 2 Plastoquinone-9 [chloroplast] + 0.00847227 prot_G00024 [chloroplast] + 0.00585607 prot_G00137 [chloroplast] + 0.00852701 prot_G00232 [chloroplast] + 0.0043989 prot_G00284 [chloroplast] + 0.00411388 prot_G00503 [chloroplast] + 0.00354605 prot_G00579 [chloroplast] + 0.0105973 prot_G00800 [chloroplast] + 0.00334461 prot_G00816 [chloroplast] + 0.00721216 prot_G01079 [chloroplast] + 0.0118793 prot_G01589 [chloroplast] + 0.0266649 prot_G01619 [chloroplast] + 0.0033811 prot_G01636 [chloroplast] + 0.0170967 prot_G01717 [chloroplast] + 0.0144323 prot_P56761 [chloroplast] + 0.00342562 prot_P56779 [chloroplast] + 0.00150243 prot_P56781 [chloroplast] + 0.0025454 prot_P56782 [chloroplast] + 0.00239724 prot_P56790 [chloroplast] + 0.00163125 prot_P60129 [chloroplast] + 0.00139477 prot_P61839 [chloroplast] + 0.00161446 prot_P62095 [chloroplast] + 0.00152104 prot_P62100 [chloroplast] + 0.00138054 prot_P62109 [chloroplast] + 0.00172321 prot_P62113 [chloroplast] -> O2, oxygen [chloroplast] + 4 H+, proton [thylakoidLumen] + 2 Plastoquinol-9 [chloroplast]
   Genes: ATTanz_1_CG10300 and ATTanz_1_CG10500 and ATTanz_1_CG11040 and ATTanz_1_CG11150 and ATTanz_1_1G15490 and ATTanz_1_1G42390 and ATTanz_1_1G59910 and ATTanz_1_1G70640 and ATTanz_1_2G14190 and ATTanz_1_2G29960 and ATTanz_1_3G30260 and ATTanz_1_3G46540 and ATTanz_1_4G28350 and AtCg00070 and AtCg00080 and AtCg00220 and AtCg00270 and AtCg00300 and AtCg00550 and AtCg00560 and AtCg00570 and AtCg00580 and AtCg00690 and AtCg00700

2462. photosystem II (PSII_h_EXP_3154), EC 1.10.3.9
   2 H2O, water [chloroplast] + 4 H+, proton [chloroplast] + 4 Photon [chloroplast] + 2 Plastoquinone-9 [chloroplast] + 0.00847227 prot_G00024 [chloroplast] + 0.00585607 prot_G00137 [chloroplast] + 0.00852701 prot_G00232 [chloroplast] + 0.0043989 prot_G00284 [chloroplast] + 0.00411388 prot_G00503 [chloroplast] + 0.00354605 prot_G00579 [chloroplast] + 0.0105973 prot_G00800 [chloroplast] + 0.00334461 prot_G00816 [chloroplast] + 0.00721216 prot_G01079 [chloroplast] + 0.0118793 prot_G01589 [chloroplast] + 0.0170967 prot_G01601 [chloroplast] + 0.0266649 prot_G01619 [chloroplast] + 0.0033811 prot_G01740 [chloroplast] + 0.0144323 prot_P56761 [chloroplast] + 0.00342562 prot_P56779 [chloroplast] + 0.00150243 prot_P56781 [chloroplast] + 0.0025454 prot_P56782 [chloroplast] + 0.00239724 prot_P56790 [chloroplast] + 0.00163125 prot_P60129 [chloroplast] + 0.00139477 prot_P61839 [chloroplast] + 0.00161446 prot_P62095 [chloroplast] + 0.00152104 prot_P62100 [chloroplast] + 0.00138054 prot_P62109 [chloroplast] + 0.00172321 prot_P62113 [chloroplast] -> O2, oxygen [chloroplast] + 4 H+, proton [thylakoidLumen] + 2 Plastoquinol-9 [chloroplast]
   Genes: ATTanz_1_CG10300 and ATTanz_1_CG10500 and ATTanz_1_CG11030 and ATTanz_1_CG11160 and ATTanz_1_1G15490 and ATTanz_1_1G42390 and ATTanz_1_1G59910 and ATTanz_1_1G70640 and ATTanz_1_2G14190 and ATTanz_1_2G29960 and ATTanz_1_3G30260 and ATTanz_1_3G46540 and ATTanz_1_4G28350 and AtCg00070 and AtCg00080 and AtCg00220 and AtCg00270 and AtCg00300 and AtCg00550 and AtCg00560 and AtCg00570 and AtCg00580 and AtCg00690 and AtCg00700

2463. photosystem II (PSII_h_EXP_3155), EC 1.10.3.9
   2 H2O, water [chloroplast] + 4 H+, proton [chloroplast] + 4 Photon [chloroplast] + 2 Plastoquinone-9 [chloroplast] + 0.00847227 prot_G00024 [chloroplast] + 0.00585607 prot_G00137 [chloroplast] + 0.00852701 prot_G00232 [chloroplast] + 0.0043989 prot_G00284 [chloroplast] + 0.00411388 prot_G00503 [chloroplast] + 0.00354605 prot_G00579 [chloroplast] + 0.0105973 prot_G00800 [chloroplast] + 0.00334461 prot_G00816 [chloroplast] + 0.00721216 prot_G01079 [chloroplast] + 0.0033811 prot_G01568 [chloroplast] + 0.0118793 prot_G01589 [chloroplast] + 0.0266649 prot_G01619 [chloroplast] + 0.0170967 prot_G01673 [chloroplast] + 0.0144323 prot_P56761 [chloroplast] + 0.00342562 prot_P56779 [chloroplast] + 0.00150243 prot_P56781 [chloroplast] + 0.0025454 prot_P56782 [chloroplast] + 0.00239724 prot_P56790 [chloroplast] + 0.00163125 prot_P60129 [chloroplast] + 0.00139477 prot_P61839 [chloroplast] + 0.00161446 prot_P62095 [chloroplast] + 0.00152104 prot_P62100 [chloroplast] + 0.00138054 prot_P62109 [chloroplast] + 0.00172321 prot_P62113 [chloroplast] -> O2, oxygen [chloroplast] + 4 H+, proton [thylakoidLumen] + 2 Plastoquinol-9 [chloroplast]
   Genes: ATTanz_1_CG10300 and ATTanz_1_CG10500 and ATTanz_1_CG10940 and ATTanz_1_CG11250 and ATTanz_1_1G15490 and ATTanz_1_1G42390 and ATTanz_1_1G59910 and ATTanz_1_1G70640 and ATTanz_1_2G14190 and ATTanz_1_2G29960 and ATTanz_1_3G30260 and ATTanz_1_3G46540 and ATTanz_1_4G28350 and AtCg00070 and AtCg00080 and AtCg00220 and AtCg00270 and AtCg00300 and AtCg00550 and AtCg00560 and AtCg00570 and AtCg00580 and AtCg00690 and AtCg00700

2464. photosystem II (PSII_h_EXP_3156), EC 1.10.3.9
   2 H2O, water [chloroplast] + 4 H+, proton [chloroplast] + 4 Photon [chloroplast] + 2 Plastoquinone-9 [chloroplast] + 0.00847227 prot_G00024 [chloroplast] + 0.00585607 prot_G00137 [chloroplast] + 0.00852701 prot_G00232 [chloroplast] + 0.0043989 prot_G00284 [chloroplast] + 0.00411388 prot_G00503 [chloroplast] + 0.00354605 prot_G00579 [chloroplast] + 0.0105973 prot_G00800 [chloroplast] + 0.00334461 prot_G00816 [chloroplast] + 0.00721216 prot_G01079 [chloroplast] + 0.0118793 prot_G01589 [chloroplast] + 0.0266649 prot_G01619 [chloroplast] + 0.0170967 prot_G01639 [chloroplast] + 0.0033811 prot_G01664 [chloroplast] + 0.0144323 prot_P56761 [chloroplast] + 0.00342562 prot_P56779 [chloroplast] + 0.00150243 prot_P56781 [chloroplast] + 0.0025454 prot_P56782 [chloroplast] + 0.00239724 prot_P56790 [chloroplast] + 0.00163125 prot_P60129 [chloroplast] + 0.00139477 prot_P61839 [chloroplast] + 0.00161446 prot_P62095 [chloroplast] + 0.00152104 prot_P62100 [chloroplast] + 0.00138054 prot_P62109 [chloroplast] + 0.00172321 prot_P62113 [chloroplast] -> O2, oxygen [chloroplast] + 4 H+, proton [thylakoidLumen] + 2 Plastoquinol-9 [chloroplast]
   Genes: ATTanz_1_CG10300 and ATTanz_1_CG10500 and ATTanz_1_CG10930 and ATTanz_1_CG11260 and ATTanz_1_1G15490 and ATTanz_1_1G42390 and ATTanz_1_1G59910 and ATTanz_1_1G70640 and ATTanz_1_2G14190 and ATTanz_1_2G29960 and ATTanz_1_3G30260 and ATTanz_1_3G46540 and ATTanz_1_4G28350 and AtCg00070 and AtCg00080 and AtCg00220 and AtCg00270 and AtCg00300 and AtCg00550 and AtCg00560 and AtCg00570 and AtCg00580 and AtCg00690 and AtCg00700

2465. photosystem II (PSII_h_EXP_3157), EC 1.10.3.9
   2 H2O, water [chloroplast] + 4 H+, proton [chloroplast] + 4 Photon [chloroplast] + 2 Plastoquinone-9 [chloroplast] + 0.00847227 prot_G00024 [chloroplast] + 0.00585607 prot_G00137 [chloroplast] + 0.00852701 prot_G00232 [chloroplast] + 0.0043989 prot_G00284 [chloroplast] + 0.00411388 prot_G00503 [chloroplast] + 0.00354605 prot_G00579 [chloroplast] + 0.0105973 prot_G00800 [chloroplast] + 0.00334461 prot_G00816 [chloroplast] + 0.00721216 prot_G01079 [chloroplast] + 0.0162694 prot_G01576 [chloroplast] + 0.0118793 prot_G01589 [chloroplast] + 0.0266649 prot_G01619 [chloroplast] + 0.0033811 prot_G01722 [chloroplast] + 0.0144323 prot_P56761 [chloroplast] + 0.00342562 prot_P56779 [chloroplast] + 0.00150243 prot_P56781 [chloroplast] + 0.0025454 prot_P56782 [chloroplast] + 0.00239724 prot_P56790 [chloroplast] + 0.00163125 prot_P60129 [chloroplast] + 0.00139477 prot_P61839 [chloroplast] + 0.00161446 prot_P62095 [chloroplast] + 0.00152104 prot_P62100 [chloroplast] + 0.00138054 prot_P62109 [chloroplast] + 0.00172321 prot_P62113 [chloroplast] -> O2, oxygen [chloroplast] + 4 H+, proton [thylakoidLumen] + 2 Plastoquinol-9 [chloroplast]
   Genes: ATTanz_1_CG10300 and ATTanz_1_CG10500 and ATTanz_1_CG10730 and ATTanz_1_CG11460 and ATTanz_1_1G15490 and ATTanz_1_1G42390 and ATTanz_1_1G59910 and ATTanz_1_1G70640 and ATTanz_1_2G14190 and ATTanz_1_2G29960 and ATTanz_1_3G30260 and ATTanz_1_3G46540 and ATTanz_1_4G28350 and AtCg00070 and AtCg00080 and AtCg00220 and AtCg00270 and AtCg00300 and AtCg00550 and AtCg00560 and AtCg00570 and AtCg00580 and AtCg00690 and AtCg00700

2466. photosystem II (PSII_h_EXP_3158), EC 1.10.3.9
   2 H2O, water [chloroplast] + 4 H+, proton [chloroplast] + 4 Photon [chloroplast] + 2 Plastoquinone-9 [chloroplast] + 0.00847227 prot_G00024 [chloroplast] + 0.00585607 prot_G00137 [chloroplast] + 0.00852701 prot_G00232 [chloroplast] + 0.0043989 prot_G00284 [chloroplast] + 0.00411388 prot_G00503 [chloroplast] + 0.00354605 prot_G00579 [chloroplast] + 0.0105973 prot_G00800 [chloroplast] + 0.00334461 prot_G00816 [chloroplast] + 0.00721216 prot_G01079 [chloroplast] + 0.0162694 prot_G01576 [chloroplast] + 0.0266649 prot_G01619 [chloroplast] + 0.0033811 prot_G01684 [chloroplast] + 0.0118793 prot_G01706 [chloroplast] + 0.0144323 prot_P56761 [chloroplast] + 0.00342562 prot_P56779 [chloroplast] + 0.00150243 prot_P56781 [chloroplast] + 0.0025454 prot_P56782 [chloroplast] + 0.00239724 prot_P56790 [chloroplast] + 0.00163125 prot_P60129 [chloroplast] + 0.00139477 prot_P61839 [chloroplast] + 0.00161446 prot_P62095 [chloroplast] + 0.00152104 prot_P62100 [chloroplast] + 0.00138054 prot_P62109 [chloroplast] + 0.00172321 prot_P62113 [chloroplast] -> O2, oxygen [chloroplast] + 4 H+, proton [thylakoidLumen] + 2 Plastoquinol-9 [chloroplast]
   Genes: ATTanz_1_CG10190 and ATTanz_1_CG10500 and ATTanz_1_CG10730 and ATTanz_1_CG11570 and ATTanz_1_1G15490 and ATTanz_1_1G42390 and ATTanz_1_1G59910 and ATTanz_1_1G70640 and ATTanz_1_2G14190 and ATTanz_1_2G29960 and ATTanz_1_3G30260 and ATTanz_1_3G46540 and ATTanz_1_4G28350 and AtCg00070 and AtCg00080 and AtCg00220 and AtCg00270 and AtCg00300 and AtCg00550 and AtCg00560 and AtCg00570 and AtCg00580 and AtCg00690 and AtCg00700

2467. photosystem II (PSII_h_EXP_3159), EC 1.10.3.9
   2 H2O, water [chloroplast] + 4 H+, proton [chloroplast] + 4 Photon [chloroplast] + 2 Plastoquinone-9 [chloroplast] + 0.00847227 prot_G00024 [chloroplast] + 0.00585607 prot_G00137 [chloroplast] + 0.00852701 prot_G00232 [chloroplast] + 0.0043989 prot_G00284 [chloroplast] + 0.00411388 prot_G00503 [chloroplast] + 0.00354605 prot_G00579 [chloroplast] + 0.0105973 prot_G00800 [chloroplast] + 0.00334461 prot_G00816 [chloroplast] + 0.00721216 prot_G01079 [chloroplast] + 0.0118793 prot_G01575 [chloroplast] + 0.0033811 prot_G01636 [chloroplast] + 0.0170967 prot_G01673 [chloroplast] + 0.0266649 prot_G01696 [chloroplast] + 0.0144323 prot_P56761 [chloroplast] + 0.00342562 prot_P56779 [chloroplast] + 0.00150243 prot_P56781 [chloroplast] + 0.0025454 prot_P56782 [chloroplast] + 0.00239724 prot_P56790 [chloroplast] + 0.00163125 prot_P60129 [chloroplast] + 0.00139477 prot_P61839 [chloroplast] + 0.00161446 prot_P62095 [chloroplast] + 0.00152104 prot_P62100 [chloroplast] + 0.00138054 prot_P62109 [chloroplast] + 0.00172321 prot_P62113 [chloroplast] -> O2, oxygen [chloroplast] + 4 H+, proton [thylakoidLumen] + 2 Plastoquinol-9 [chloroplast]
   Genes: ATTanz_1_CG10110 and ATTanz_1_CG10590 and ATTanz_1_CG11040 and ATTanz_1_CG11250 and ATTanz_1_1G15490 and ATTanz_1_1G42390 and ATTanz_1_1G59910 and ATTanz_1_1G70640 and ATTanz_1_2G14190 and ATTanz_1_2G29960 and ATTanz_1_3G30260 and ATTanz_1_3G46540 and ATTanz_1_4G28350 and AtCg00070 and AtCg00080 and AtCg00220 and AtCg00270 and AtCg00300 and AtCg00550 and AtCg00560 and AtCg00570 and AtCg00580 and AtCg00690 and AtCg00700

2468. photosystem II (PSII_h_EXP_316), EC 1.10.3.9
   2 H2O, water [chloroplast] + 4 H+, proton [chloroplast] + 4 Photon [chloroplast] + 2 Plastoquinone-9 [chloroplast] + 0.00847227 prot_G00024 [chloroplast] + 0.00585607 prot_G00137 [chloroplast] + 0.00852701 prot_G00232 [chloroplast] + 0.0043989 prot_G00284 [chloroplast] + 0.00411388 prot_G00503 [chloroplast] + 0.00354605 prot_G00579 [chloroplast] + 0.00334461 prot_G00816 [chloroplast] + 0.00721216 prot_G01079 [chloroplast] + 0.0106338 prot_G01365 [chloroplast] + 0.0106965 prot_G01588 [chloroplast] + 0.0033811 prot_G01765 [chloroplast] + 0.0167511 prot_G01767 [chloroplast] + 0.014829 prot_G01779 [chloroplast] + 0.0144323 prot_P56761 [chloroplast] + 0.00342562 prot_P56779 [chloroplast] + 0.00150243 prot_P56781 [chloroplast] + 0.0025454 prot_P56782 [chloroplast] + 0.00239724 prot_P56790 [chloroplast] + 0.00163125 prot_P60129 [chloroplast] + 0.00139477 prot_P61839 [chloroplast] + 0.00161446 prot_P62095 [chloroplast] + 0.00152104 prot_P62100 [chloroplast] + 0.00138054 prot_P62109 [chloroplast] + 0.00172321 prot_P62113 [chloroplast] -> O2, oxygen [chloroplast] + 4 H+, proton [thylakoidLumen] + 2 Plastoquinol-9 [chloroplast]
   Genes: ATTanz_1_CG10360 and ATTanz_1_CG10430 and ATTanz_1_CG11350 and ATTanz_1_CG11360 and ATTanz_1_1G15490 and ATTanz_1_1G42390 and ATTanz_1_1G59910 and ATTanz_1_1G70640 and ATTanz_1_2G14190 and ATTanz_1_2G29960 and ATTanz_1_3G30260 and ATTanz_1_4G28350 and ATTanz_1_5G66040 and AtCg00070 and AtCg00080 and AtCg00220 and AtCg00270 and AtCg00300 and AtCg00550 and AtCg00560 and AtCg00570 and AtCg00580 and AtCg00690 and AtCg00700

2469. photosystem II (PSII_h_EXP_3160), EC 1.10.3.9
   2 H2O, water [chloroplast] + 4 H+, proton [chloroplast] + 4 Photon [chloroplast] + 2 Plastoquinone-9 [chloroplast] + 0.00847227 prot_G00024 [chloroplast] + 0.00585607 prot_G00137 [chloroplast] + 0.00852701 prot_G00232 [chloroplast] + 0.0043989 prot_G00284 [chloroplast] + 0.00411388 prot_G00503 [chloroplast] + 0.00354605 prot_G00579 [chloroplast] + 0.0105973 prot_G00800 [chloroplast] + 0.00334461 prot_G00816 [chloroplast] + 0.00721216 prot_G01079 [chloroplast] + 0.0118793 prot_G01575 [chloroplast] + 0.0170967 prot_G01601 [chloroplast] + 0.0033811 prot_G01664 [chloroplast] + 0.0266649 prot_G01696 [chloroplast] + 0.0144323 prot_P56761 [chloroplast] + 0.00342562 prot_P56779 [chloroplast] + 0.00150243 prot_P56781 [chloroplast] + 0.0025454 prot_P56782 [chloroplast] + 0.00239724 prot_P56790 [chloroplast] + 0.00163125 prot_P60129 [chloroplast] + 0.00139477 prot_P61839 [chloroplast] + 0.00161446 prot_P62095 [chloroplast] + 0.00152104 prot_P62100 [chloroplast] + 0.00138054 prot_P62109 [chloroplast] + 0.00172321 prot_P62113 [chloroplast] -> O2, oxygen [chloroplast] + 4 H+, proton [thylakoidLumen] + 2 Plastoquinol-9 [chloroplast]
   Genes: ATTanz_1_CG10110 and ATTanz_1_CG10590 and ATTanz_1_CG11030 and ATTanz_1_CG11260 and ATTanz_1_1G15490 and ATTanz_1_1G42390 and ATTanz_1_1G59910 and ATTanz_1_1G70640 and ATTanz_1_2G14190 and ATTanz_1_2G29960 and ATTanz_1_3G30260 and ATTanz_1_3G46540 and ATTanz_1_4G28350 and AtCg00070 and AtCg00080 and AtCg00220 and AtCg00270 and AtCg00300 and AtCg00550 and AtCg00560 and AtCg00570 and AtCg00580 and AtCg00690 and AtCg00700

2470. photosystem II (PSII_h_EXP_3161), EC 1.10.3.9
   2 H2O, water [chloroplast] + 4 H+, proton [chloroplast] + 4 Photon [chloroplast] + 2 Plastoquinone-9 [chloroplast] + 0.00847227 prot_G00024 [chloroplast] + 0.00585607 prot_G00137 [chloroplast] + 0.00852701 prot_G00232 [chloroplast] + 0.0043989 prot_G00284 [chloroplast] + 0.00411388 prot_G00503 [chloroplast] + 0.00354605 prot_G00579 [chloroplast] + 0.0105973 prot_G00800 [chloroplast] + 0.00334461 prot_G00816 [chloroplast] + 0.00721216 prot_G01079 [chloroplast] + 0.0033811 prot_G01568 [chloroplast] + 0.0118793 prot_G01575 [chloroplast] + 0.0266649 prot_G01696 [chloroplast] + 0.0167511 prot_G01767 [chloroplast] + 0.0144323 prot_P56761 [chloroplast] + 0.00342562 prot_P56779 [chloroplast] + 0.00150243 prot_P56781 [chloroplast] + 0.0025454 prot_P56782 [chloroplast] + 0.00239724 prot_P56790 [chloroplast] + 0.00163125 prot_P60129 [chloroplast] + 0.00139477 prot_P61839 [chloroplast] + 0.00161446 prot_P62095 [chloroplast] + 0.00152104 prot_P62100 [chloroplast] + 0.00138054 prot_P62109 [chloroplast] + 0.00172321 prot_P62113 [chloroplast] -> O2, oxygen [chloroplast] + 4 H+, proton [thylakoidLumen] + 2 Plastoquinol-9 [chloroplast]
   Genes: ATTanz_1_CG10110 and ATTanz_1_CG10590 and ATTanz_1_CG10940 and ATTanz_1_CG11350 and ATTanz_1_1G15490 and ATTanz_1_1G42390 and ATTanz_1_1G59910 and ATTanz_1_1G70640 and ATTanz_1_2G14190 and ATTanz_1_2G29960 and ATTanz_1_3G30260 and ATTanz_1_3G46540 and ATTanz_1_4G28350 and AtCg00070 and AtCg00080 and AtCg00220 and AtCg00270 and AtCg00300 and AtCg00550 and AtCg00560 and AtCg00570 and AtCg00580 and AtCg00690 and AtCg00700

2471. photosystem II (PSII_h_EXP_3162), EC 1.10.3.9
   2 H2O, water [chloroplast] + 4 H+, proton [chloroplast] + 4 Photon [chloroplast] + 2 Plastoquinone-9 [chloroplast] + 0.00847227 prot_G00024 [chloroplast] + 0.00585607 prot_G00137 [chloroplast] + 0.00852701 prot_G00232 [chloroplast] + 0.0043989 prot_G00284 [chloroplast] + 0.00411388 prot_G00503 [chloroplast] + 0.00354605 prot_G00579 [chloroplast] + 0.0105973 prot_G00800 [chloroplast] + 0.00334461 prot_G00816 [chloroplast] + 0.00721216 prot_G01079 [chloroplast] + 0.0118793 prot_G01575 [chloroplast] + 0.0170967 prot_G01639 [chloroplast] + 0.0266649 prot_G01696 [chloroplast] + 0.0033811 prot_G01765 [chloroplast] + 0.0144323 prot_P56761 [chloroplast] + 0.00342562 prot_P56779 [chloroplast] + 0.00150243 prot_P56781 [chloroplast] + 0.0025454 prot_P56782 [chloroplast] + 0.00239724 prot_P56790 [chloroplast] + 0.00163125 prot_P60129 [chloroplast] + 0.00139477 prot_P61839 [chloroplast] + 0.00161446 prot_P62095 [chloroplast] + 0.00152104 prot_P62100 [chloroplast] + 0.00138054 prot_P62109 [chloroplast] + 0.00172321 prot_P62113 [chloroplast] -> O2, oxygen [chloroplast] + 4 H+, proton [thylakoidLumen] + 2 Plastoquinol-9 [chloroplast]
   Genes: ATTanz_1_CG10110 and ATTanz_1_CG10590 and ATTanz_1_CG10930 and ATTanz_1_CG11360 and ATTanz_1_1G15490 and ATTanz_1_1G42390 and ATTanz_1_1G59910 and ATTanz_1_1G70640 and ATTanz_1_2G14190 and ATTanz_1_2G29960 and ATTanz_1_3G30260 and ATTanz_1_3G46540 and ATTanz_1_4G28350 and AtCg00070 and AtCg00080 and AtCg00220 and AtCg00270 and AtCg00300 and AtCg00550 and AtCg00560 and AtCg00570 and AtCg00580 and AtCg00690 and AtCg00700